# Novobiocin biosynthesis - Campylobacter jejuni subsp. jejuni 00-1597
KEGG pathway cjl00401
Organism: Campylobacter jejuni subsp. jejuni 00-1597 (Prokaryotes > Bacteria > Campylobacterota > Campylobacter)
Derived from the reference map by orthology, which does not show that the pathway is active here.
Class: Metabolism > Biosynthesis of other secondary metabolites

## Reactions
* L-Tyrosine <=> 3-(4-Hydroxyphenyl)pyruvate. L-Tyrosine + 2-Oxoglutarate <=> 3-(4-Hydroxyphenyl)pyruvate + L-Glutamate (R00734, EC 2.6.1.1, 2.6.1.9). Catalysed by aspartate aminotransferase: PJ17_03695; histidinol-phosphate aminotransferase: PJ17_01535.
* Prephenate => 3-(4-Hydroxyphenyl)pyruvate. Prephenate + NAD+ <=> 3-(4-Hydroxyphenyl)pyruvate + CO2 + NADH + H+ (R01728, EC 1.3.1.12). Catalysed by prephenate dehydrogenase: PJ17_00660.
